Carboxydothermus_hydrogenoformans_Z-2901_SEED_model (yw595/SEED): Folate Biosynthesis
Organism: Carboxydothermus hydrogenoformans
19 reactions and 14 genes.

1. chorismate:L-glutamine aminotransferase (rxn01257), EC 2.6.1.85
   L-Glutamine + Chorismate <-> L-Glutamate + ADC  (cytosol)
   Genes: (peg.1569) or (peg.2577) or (peg.788)

2. Tetrahydrofolate:L-glutamate gamma-ligase (ADP-forming) (rxn00689), EC 6.3.2.17
   ATP + L-Glutamate + Tetrahydrofolate -> ADP + Phosphate + H+ + THF-L-glutamate  (cytosol)
   Genes: peg.452

3. 7,8-dihydropteroate:L-glutamate ligase (ADP-forming) (rxn01603), EC 6.3.2.17
   ATP + L-Glutamate + Dihydropteroate -> ADP + Phosphate + H+ + Dihydrofolate  (cytosol)
   Genes: peg.452

4. 4-amino-4-deoxychorismate pyruvate-lyase (rxn03841), EC 4.1.3.38
   ADC -> Pyruvate + H+ + ABEE  (cytosol)
   Genes: peg.2205

5. 2-Amino-4-hydroxy-6-hydroxymethyl-7,8-dihydropteridine:4- (rxn02200), EC 2.5.1.15
   ABEE + 6-hydroxymethyl dihydropterin <-> H2O + Dihydropteroate  (cytosol)
   Genes: peg.2565

6. 2-Amino-4-hydroxy-6-hydroxymethyl-7,8-dihydropteridine- (rxn02201), EC 2.5.1.15
   ABEE + 2-Amino-4-hydroxy-6-hydroxymethyl-7-8-dihydropteridinediphosphate -> PPi + Dihydropteroate  (cytosol)
   Genes: peg.2565

7. 2'-Deoxyinosine-5'-triphosphate pyrophosphohydrolase (rxn02518), EC 3.6.1.19
   H2O + dITP -> PPi + dIMP  (cytosol)
   Genes: peg.1063

8. Uridine triphosphate pyrophosphohydrolase (rxn00463), EC 3.6.1.8
   H2O + UTP -> PPi + UMP  (cytosol)
   Genes: peg.1063

9. dUTP nucleotidohydrolase (rxn01519), EC 3.6.1.23
   H2O + dUTP -> PPi + dUMP  (cytosol)
   Genes: (peg.1063) or (peg.348)

10. 2'-Deoxyguanosine 5'-triphosphate pyrophosphohydrolase (rxn01351), EC 3.6.1.19
   H2O + dGTP -> PPi + dGMP  (cytosol)
   Genes: peg.1063

11. 5,10-Methylenetetrahydrofolate:glycine hydroxymethyltransferase (rxn00692), EC 2.1.2.1
   H2O + Glycine + 5-10-Methylenetetrahydrofolate <-> L-Serine + Tetrahydrofolate  (cytosol)
   Genes: peg.1885

12. Formate:tetrahydrofolate ligase (ADP-forming) (rxn00690), EC 3.5.4.9
   ATP + Formate + Tetrahydrofolate <-> ADP + Phosphate + 10-Formyltetrahydrofolate  (cytosol)
   Genes: peg.2567

13. XTP pyrophosphohydrolase (rxn01962), EC 3.6.1.19
   H2O + XTP -> PPi + XMP  (cytosol)
   Genes: peg.1063

14. 5,10-methylenetetrahydrofolate:NADP+ oxidoreductase (rxn00907), EC 1.5.1.5
   NADP + 5-10-Methylenetetrahydrofolate <-> NADPH + 5-10-Methenyltetrahydrofolate  (cytosol)
   Genes: peg.2473

15. 2-Amino-4-hydroxy-6-(erythro-1,2,3-trihydroxypropyl) (rxn03167), EC 3.1.3.1
   3 H2O + 7,8-Dihydroneopterin 3'-triphosphate -> 3 Phosphate + 3 H+ + Dihydroneopterin  (cytosol)
   Genes: peg.2566

16. 2-Amino-4-hydroxy-6-(D-erythro-1,2,3-trihydroxypropyl)-7,8- (rxn02504), EC 4.1.2.25
   Dihydroneopterin <-> Glycolaldehyde + 6-hydroxymethyl dihydropterin  (cytosol)
   Genes: peg.2564

17. ATP:2-amino-4-hydroxy-6-hydroxymethyl-7,8-dihydropteridine (rxn02503), EC 2.7.6.3
   ATP + 6-hydroxymethyl dihydropterin <-> AMP + 2-Amino-4-hydroxy-6-hydroxymethyl-7-8-dihydropteridinediphosphate  (cytosol)
   Genes: peg.2563

18. Guanosine 5'-triphosphate pyrophosphohydrolase (rxn00301), EC 3.6.1.8
   H2O + GTP -> PPi + GMP  (cytosol)
   Genes: peg.1063

19. Inosine 5'-triphosphate pyrophosphohydrolase (rxn00514), EC 3.6.1.8
   H2O + ITP -> PPi + IMP  (cytosol)
   Genes: peg.1063